Glycine, serine and threonine metabolism in Porphyromonas endodontalis (metagenomic species pangenome msp_1456c)
Subsystem of Gut microbiome atlas model msp_1456c, a genome-scale metabolic model of Porphyromonas endodontalis (metagenomic species pangenome msp_1456c). It holds 10 reactions.
The model file names no subsystems; reactions are grouped by the subsystem or pathway that their identifiers have in BiGG, VMH, KEGG or MetaCyc, so a group may be only a fragment of its pathway.

reaction | equation | compartment | EC | gene rule | PMID
Succinyl-CoA:glycine C-succinyl-transferase(decarboxylating) | CoA + L-2-Amino-acetoacetate -> Acetyl-CoA + Glycine | cytosol | 2.3.1.29, 2.3.1.37 | - | -
5,10-Methylenetetrahydrofolate:glycine hydroxymethyltransferase | H2O + Glycine + 5-10-Methylenetetrahydrofolate <-> L-Serine + Tetrahydrofolate | cytosol | 2.1.2.1 | - | -
CDPdiacylglycerol:L-serine 3-O-phosphatidyltransferase | L-Serine + CDP-diacylglycerol -> CMP + H+ + ps_BS | cytosol | 2.7.8.8 | - | -
S-aminomethyldihydrolipoylprotein:(6S)-tetrahydrofolate | Tetrahydrofolate + S-Aminomethyldihydrolipoylprotein <-> NH3 + 5-10-Methylenetetrahydrofolate + Dihydrolipolprotein | cytosol | 2.1.2.10 | - | -
glycine:lipoylprotein oxidoreductase (decarboxylating and | Glycine + H+ + Lipoylprotein -> CO2 + S-Aminomethyldihydrolipoylprotein | cytosol | 1.4.4.2 | - | -
ATP:L-aspartate 4-phosphotransferase | ATP + L-Aspartate + H+ <-> ADP + 4-Phospho-L-aspartate | cytosol | 2.7.2.4 | - | -
L-Aspartate-4-semialdehyde:NADP+ oxidoreductase (phosphorylating) | NADP + Phosphate + L-Aspartate4-semialdehyde <-> NADPH + 4-Phospho-L-aspartate | cytosol | 1.2.1.11 | - | -
L-O-Phosphoserine phosphohydrolase | H2O + phosphoserine -> Phosphate + L-Serine + H+ | cytosol | 3.1.3.3 | - | -
L-Homoserine:NADP+ oxidoreductase | NADPH + H+ + L-Aspartate4-semialdehyde -> NADP + L-Homoserine | cytosol | 1.1.1.3 | - | -
L-2,4-diaminobutanoate carboxy-lyase | H+ + L-2,4-Diaminobutyrate -> CO2 + 1,3-Propanediamine | cytosol | 4.1.1.86 | - | -